Organism: Homo sapiens
Category: Metabolic

Summary:
A triglyceride (TG, triacylglycerol, TAG, or triacylglyceride) is an ester derived from glycerol and three fatty acids. Triglycerides are the main constituents of body fat in humans and other animals, as well as vegetable fat. They are also present in the blood to enable the bidirectional transference of adipose fat and blood glucose from the liver, and are a major component of human skin oils. (Wikipedia) De novo biosynthesis of triglycerides is also known as the phosphatidic acid pathway, and it is mainly associated with the liver and adipose tissue. All membrane-localized enzymes are coloured dark green in the image. First, dihydroxyacetone phosphate (or glycerone phosphate) from glycolysis is used by the cytosolic enzyme glycerol-3-phosphate dehydrogenase [NAD(+)] to synthesize sn-glycerol 3-phosphate. Second, the mitochondrial outer membrane enzyme glycerol-3-phosphate acyltransferase esterifies an acyl-group to the sn-1 position of sn-glycerol 3-phosphate to form 1-acyl-sn-glycerol 3-phosphate (lysophosphatidic acid or LPA). The next three steps are localized to the endoplasmic reticulum membrane. The enzyme 1-acyl-sn-glycerol-3-phosphate acyltransferase converts LPA into phosphatidic acid (1,2-diacyl-sn-glycerol 3-phosphate) by esterifying an acyl-group to the sn-2 position of the glycerol backbone. Next, magnesium-dependent phosphatidate phosphatase catalyzes the conversion of phosphatidic acid into diacylglycerol. Last, the enzyme diacylglycerol O-acyltransferase synthesizes triacylglycerol from diacylglycerol and a fatty acyl-CoA.

Reactions and transport:
1. NADH + Dihydroxyacetone phosphate + Hydrogen Ion => NAD + Glycerol 3-phosphate; catalysed by Glycerol-3-phosphate dehydrogenase [NAD(+)], cytoplasmic (GPD1)
2. Oleoyl-CoA + Glycerol 3-phosphate => Coenzyme A + LPA(18:1(9Z)/0:0); catalysed by Glycerol-3-phosphate acyltransferase 1, mitochondrial (GPAM)
3. LPA(18:1(9Z)/0:0) + Docosanoyl-CoA => Coenzyme A + PA(18:1(9Z)/22:0); catalysed by 1-acyl-sn-glycerol-3-phosphate acyltransferase alpha (AGPAT1)
4. Water + PA(18:1(9Z)/22:0) => DG(18:1(9Z)/22:0/0:0) + Phosphate; catalysed by Phosphatidate phosphatase LPIN1 (LPIN1)
5. Meadoyl-CoA + DG(18:1(9Z)/22:0/0:0) => Coenzyme A + TG(18:1(9Z)/22:0/20:3(5Z,8Z,11Z)); catalysed by Diacylglycerol O-acyltransferase 1 (DGAT1)

Linked pathways:
Glycolysis via Dihydroxyacetone phosphate

Proteins:
Glycerol-3-phosphate acyltransferase 1, mitochondrial (GPAM, Q9HCL2); Glycerol-3-phosphate dehydrogenase [NAD(+)], cytoplasmic (GPD1, P21695); 1-acyl-sn-glycerol-3-phosphate acyltransferase alpha (AGPAT1, Q99943); Diacylglycerol O-acyltransferase 1 (DGAT1, O75907); Phosphatidate phosphatase LPIN1 (LPIN1, Q14693)

Metabolites:
Coenzyme A; DG(18:1(9Z)/22:0/0:0); Dihydroxyacetone phosphate; Docosanoyl-CoA; Glycerol 3-phosphate; Hydrogen Ion; LPA(18:1(9Z)/0:0); Meadoyl-CoA; NAD; NADH; Oleoyl-CoA; PA(18:1(9Z)/22:0); Phosphate; TG(18:1(9Z)/22:0/20:3(5Z,8Z,11Z)); Water

References:
PMID 18238778, PMID 21873652, PMID 16214399, PMID 8944226, PMID 24549054, PMID 7772607, PMID 14702039, PMID 17974005

Pathway: De Novo Triacylglycerol Biosynthesis TG(18:1(9Z)/22:0/20:3(5Z,8Z,11Z)) (SMP0022214, PW023089)